A KEGG organism pathway
Organism: Francisella tularensis subsp. holarctica VT68 (Prokaryotes > Bacteria > other Gammaproteobacteria > Francisella)
Derived from the reference map by orthology, which does not show that the pathway is active here.

Interactions and regulation (reference wiring, genes placed by orthology)
CH67_29 [qseC] activates CH67_863 [qseB] and CH67_149 [kdpE] by phosphorylation.

Genes
hfq (CH67_1235): RNA chaperone Hfq [K03666]
trpE (CH67_246): anthranilate synthase component I [K01657; EC 4.1.3.27]
CH67_245: glutamine amidotransferase of anthranilate synthase/aminodeoxychorismate synthase family protein [K01658; EC 4.1.3.27]
CH67_1635: glutamine amidotransferase of anthranilate synthase/aminodeoxychorismate synthase family protein [K01658; EC 4.1.3.27]
CH67_1611: 3-deoxy-7-phosphoheptulonate synthase [K01626; EC 2.5.1.54]
CH67_29: his Kinase A domain protein [K07645; EC 2.7.13.3]
CH67_863: hypothetical protein [K07666]
CH67_149: hypothetical protein [K07667]
CH67_133: glutamate decarboxylase [K01580; EC 4.1.1.15]
CH67_1671: amino acid permease family protein [K20265]
CH67_554: amino acid permease family protein [K20265]
CH67_1604: amino acid permease family protein [K20265]
CH67_1983: amino acid permease family protein [K20265]
CH67_1672: amino acid permease family protein [K20265]
CH67_899: AMP-binding enzyme family protein [K01897; EC 6.2.1.3]
CH67_1012: AMP-binding enzyme family protein [K01897; EC 6.2.1.3]
CH67_1566: ferric uptake regulator family protein [K09823]
ribD (CH67_334): riboflavin biosynthesis protein RibD [K11752; EC 3.5.4.26, 1.1.1.193]
CH67_2060: bacterial extracellular solute-binding s, 5 Middle family protein [K15580]
CH67_2057: binding--dependent transport system inner membrane component family protein [K15581]
CH67_2055: binding--dependent transport system inner membrane component family protein [K15582]
CH67_2054: ABC transporter family protein [K15583]
yidC (CH67_445): Preprotein translocase subunit YidC [K03217]
secE (CH67_10): preprotein translocase, SecE subunit [K03073]
secG (CH67_48): preprotein translocase, SecG subunit [K03075]
secY (CH67_534): preprotein translocase, SecY subunit [K03076]
yajC (CH67_1184): preprotein translocase, YajC subunit [K03210]
secA (CH67_1857): preprotein translocase, SecA subunit [K03070; EC 7.4.2.8]
ftsY (CH67_2063): signal recognition particle-docking protein FtsY [K03110]
secB (CH67_262): protein-export chaperone SecB [K03071]
secB (CH67_576): protein-export chaperone SecB [K03071]
ffh (CH67_1610): signal recognition particle protein [K03106; EC 3.6.5.4]
CH67_429: acid phosphatase [K01114; EC 3.1.4.3]

This pathway is Quorum sensing - Francisella tularensis subsp. holarctica VT68.
KEGG pathway ftv02024
Class: Cellular Processes > Cellular community - prokaryotes

Quorum sensing (QS) is a regulatory system that allows bacteria to share information about cell density and adjust gene expression accordingly. All QS bacteria produce and release chemical signal molecules called autoinducers (AIs) that increase in concentration as a function of cell density. The most commonly studied AIs belong to one of the following three categories: acylated homoserine lactones, also referred to as AI-1, used by Gram-negative bacteria; peptide signals, used by Gram-positive bacteria; and AI-2, used by both Gram-negative and Gram-positive bacteria. QS can be divided into at least 4 steps: production of AIs by the bacterial cell; release of AIs, either actively or passively, into the surrounding environment; recognition of AIs by specific receptors; and leading to changes in gene regulation once they exceed a threshold concentration. The processes controlled by QS include virulence, competence, conjugation, antibiotic production, motility, sporulation, and biofilm formation.
